One subsystem of Lactobacillus plantarum strain RI-408 (Tjmoutinho/Lactobacillus), a genome-scale metabolic model of Lactiplantibacillus plantarum: 7 reactions and 8 genes.
The model file names no subsystems; reactions are grouped by the subsystem or pathway that their identifiers have in BiGG, VMH, KEGG or MetaCyc, so a group may be only a fragment of its pathway.

1. D-sorbitol-6-phosphate:NAD 2-oxidoreductase, EC 1.1.1.140
   NAD + Sorbitol 6-phosphate <-> NADH + H+ + D-fructose-6-phosphate  (cytosol)
   Genes: 1590_._366_._peg_._864 or 1590_._366_._peg_._864

2. ATP:6-deoxy-L-galactose 1-phosphotransferase, EC 2.7.1.52
   ATP + L-Fucose <-> ADP + H+ + L-Fucose 1-phosphate  (cytosol)
   Genes: 1590_._366_._peg_._1487

3. ATP:D-fructose 1-phosphotransferase, EC 2.7.1.3
   ATP + D-Fructose <-> ADP + H+ + D-fructose-1-phosphate  (cytosol)
   Genes: 1590_._366_._peg_._2392

4. ATP:D-fructose-1-phosphate 6-phosphotransferase, EC 2.7.1.56
   ATP + D-fructose-1-phosphate <-> ADP + H+ + D-fructose-1,6-bisphosphate  (cytosol)
   Genes: 1590_._366_._peg_._1487 or 1590_._366_._peg_._743

5. D-Fructose 1-phosphate D-glyceraldehyde-3-phosphate-lyase, EC 4.1.2.13
   D-fructose-1-phosphate <-> Glycerone-phosphate + D-Glyceraldehyde  (cytosol)
   Genes: 1590_._366_._peg_._1884

6. L-Rhamnulose-1-phosphate lactaldehyde-lyase, EC 4.1.2.19
   L-Rhamnulose 1-phosphate <-> Glycerone-phosphate + L-Lactaldehyde  (cytosol)
   Genes: 1590_._366_._peg_._1672 or 1590_._366_._peg_._946

7. ATP:D-glyceraldehyde 3-phosphotransferase, EC 2.7.1.28
   ATP + D-Glyceraldehyde <-> ADP + H+ + Glyceraldehyde3-phosphate  (cytosol)
   Genes: 1590_._366_._peg_._542

Genes: 1590_._366_._peg_._542, 1590_._366_._peg_._1487, 1590_._366_._peg_._743, 1590_._366_._peg_._864, 1590_._366_._peg_._2392, 1590_._366_._peg_._1884, 1590_._366_._peg_._1672, 1590_._366_._peg_._946

Subsystem: Fructose and mannose metabolism